One subsystem of Achromobacter xylosoxidans GCA_000508285.1 (cristalzucsd/Achromobacter_xylosoxidans), a genome-scale metabolic model of Achromobacter xylosoxidans: 31 reactions and 74 genes.
The model file names no subsystems; reactions are grouped by the subsystem or pathway that their identifiers have in BiGG, VMH, KEGG or MetaCyc, so a group may be only a fragment of its pathway.

1. Glycerol-3-phosphate dehydrogenase (ubiquinone-8)
   Glycerol 3-phosphate + Ubiquinone-8 -> Dihydroxyacetone phosphate + Ubiquinol-8  (cytoplasm)
   Genes: G_AHC47037__46__1 or G_AHC48227__46__1

2. Thioredoxin reductase (NADPH), EC 1.8.1.9, 1.6.4.5
   H+ + Oxidized thioredoxin + Nicotinamide adenine dinucleotide phosphate - reduced -> Nicotinamide adenine dinucleotide phosphate + Reduced thioredoxin  (cytoplasm)
   Genes: G_AHC44847__46__1 or G_AHC45707__46__1 or G_AHC47057__46__1 or G_AHC47094__46__1

3. NADH dehydrogenase (ubiquinone-8 )
   H+ + Ubiquinone-8 + Nicotinamide adenine dinucleotide - reduced -> Nicotinamide adenine dinucleotide + Ubiquinol-8  (cytoplasm)
   Genes: G_AHC49746__46__1 or (G_AHC45840__46__1 and G_AHC45841__46__1 and G_AHC45842__46__1 and G_AHC45843__46__1 and G_AHC45844__46__1 and G_AHC45845__46__1 and G_AHC45846__46__1 and G_AHC45847__46__1 and G_AHC45848__46__1 and G_AHC45849__46__1 and G_AHC45850__46__1 and G_AHC45851__46__1 and G_AHC45852__46__1)

4. NAD(P) transhydrogenase (periplasm), EC 1.6.1.1
   2 H+ [periplasm] + Nicotinamide adenine dinucleotide phosphate [cytoplasm] + Nicotinamide adenine dinucleotide - reduced [cytoplasm] -> 2 H+ [cytoplasm] + Nicotinamide adenine dinucleotide [cytoplasm] + Nicotinamide adenine dinucleotide phosphate - reduced [cytoplasm]
   Genes: G_AHC46260__46__1 and G_AHC46262__46__1

5. ATP synthase (four protons for one ATP) (periplasm), EC 3.6.3.14
   4 H+ [periplasm] + ADP [cytoplasm] + Phosphate [cytoplasm] <-> 3 H+ [cytoplasm] + ATP [cytoplasm] + H2O [cytoplasm]
   Genes: G_AHC44871__46__1 and G_AHC44871__46__1 and G_AHC44871__46__1 and G_AHC44874__46__1 and G_AHC44875__46__1 and G_AHC44875__46__1 and (G_AHC44877__46__1 or G_AHC44877__46__1) and G_AHC44878__46__1

6. Glucose dehydrogenase (ubiquinone-8 as acceptor) (periplasm)
   H2O [periplasm] + D-Glucose [periplasm] + Ubiquinone-8 [cytoplasm] -> H+ [periplasm] + D-Gluconate [periplasm] + Ubiquinol-8 [cytoplasm]
   Genes: G_AHC47234__46__1

7. Cytochrome oxidase bd (ubiquinol-8: 2 protons) (periplasm)
   2 H+ [cytoplasm] + 0.5 O2 [cytoplasm] + Ubiquinol-8 [cytoplasm] -> 2 H+ [periplasm] + H2O [cytoplasm] + Ubiquinone-8 [cytoplasm]
   Genes: (G_AHC45475__46__1 or G_AHC49886__46__1 or G_AHC50206__46__1) and (G_AHC45476__46__1 or G_AHC49887__46__1 or G_AHC50205__46__1) and G_AHC50204__46__1

8. L-Lactate dehydrogenase (ubiquinone), EC 1.1.2.3
   Ubiquinone-8 + L-Lactate -> Ubiquinol-8 + Pyruvate  (cytoplasm)
   Genes: G_AHC44490__46__1 or G_AHC46682__46__1 or G_AHC47247__46__1 or G_AHC48026__46__1 or G_AHC50030__46__1 or G_AHC50232__46__1

9. Pyruvate oxidase
   H2O + Ubiquinone-8 + Pyruvate -> Acetate + Ubiquinol-8 + CO2  (cytoplasm)
   Genes: G_AHC49670__46__1

10. NADPH Quinone Reductase (Ubiquinone-8)
   H+ + Ubiquinone-8 + Nicotinamide adenine dinucleotide phosphate - reduced -> Ubiquinol-8 + Nicotinamide adenine dinucleotide phosphate  (cytoplasm)
   Genes: G_AHC45850__46__1 or G_AHC47076__46__1 or G_AHC45852__46__1 or G_AHC45851__46__1

11. Polyphosphate kinase
   ATP + Diphosphate -> Inorganic triphosphate + ADP  (cytoplasm)
   Genes: G_AHC49242__46__1

12. Polyphosphate kinase
   Phosphate + ATP -> ADP + Diphosphate  (cytoplasm)
   Genes: G_AHC49242__46__1

13. D-lactate dehydrogenase
   Ubiquinone-8 + D-Lactate -> Ubiquinol-8 + Pyruvate  (cytoplasm)
   Genes: G_AHC49812__46__1

14. Quinol monooxygenase (Ubiquinol-8)
   2 O2 + Ubiquinol-8 -> 2 H+ + 2 Superoxide anion + Ubiquinone-8  (cytoplasm)

15. Hydrogenase (ubiquinone-8: 2 protons) (periplasm)
   2 H+ [cytoplasm] + Ubiquinone-8 [cytoplasm] + Hydrogen [cytoplasm] -> 2 H+ [periplasm] + Ubiquinol-8 [cytoplasm]
   Genes: G_AHC45840__46__1 or G_AHC45840__46__1

16. Cytochrome oxidase bo3 (ubiquinol-8: 4 protons) (periplasm)
   4 H+ [cytoplasm] + 0.5 O2 [cytoplasm] + Ubiquinol-8 [cytoplasm] -> 4 H+ [periplasm] + H2O [cytoplasm] + Ubiquinone-8 [cytoplasm]
   Genes: (G_AHC49529__46__1 or G_AHC49606__46__1) and (G_AHC49528__46__1 or G_AHC49528__46__1 or G_AHC49605__46__1) and (G_AHC49530__46__1 or G_AHC49607__46__1) and (G_AHC49608__46__1 or G_AHC49531__46__1)

17. NADH dehydrogenase (ubiquinone-8 & 3 protons) (periplasm), EC 1.6.5.3
   4 H+ [cytoplasm] + Ubiquinone-8 [cytoplasm] + Nicotinamide adenine dinucleotide - reduced [cytoplasm] -> 3 H+ [periplasm] + Nicotinamide adenine dinucleotide [cytoplasm] + Ubiquinol-8 [cytoplasm]
   Genes: G_AHC45966__46__1

18. Crotonobetaine-CoA Ligase
   Crotonobetaine + ATP + Coenzyme A -> ADP + Phosphate + Crotonobetainyl-CoA  (cytoplasm)
   Genes: G_AHC47471__46__1

19. Carnityl-CoA dehydratse, EC 4.2.1.149
   L-Carnitinyl-CoA <-> H2O + Crotonobetainyl-CoA  (cytoplasm)
   Genes: G_AHC45363__46__1

20. D-Carnitine-CoA Ligase
   ATP + D-Carnitine + Coenzyme A -> ADP + Phosphate + D-carnitinyl-CoA  (cytoplasm)
   Genes: G_AHC47471__46__1

21. Carnitine-CoA racemase, EC 5.1.1
   L-Carnitinyl-CoA <-> D-carnitinyl-CoA  (cytoplasm)
   Genes: G_AHC45363__46__1

22. Carnitine-CoA Ligase
   ATP + L-Carnitine + Coenzyme A -> ADP + Phosphate + L-Carnitinyl-CoA  (cytoplasm)
   Genes: G_AHC47471__46__1

23. Formate dehydrogenase (quinone-8) (periplasm)
   2 H+ [cytoplasm] + Formate [periplasm] + Ubiquinone-8 [cytoplasm] -> H+ [periplasm] + Ubiquinol-8 [cytoplasm] + CO2 [periplasm]
   Genes: G_AHC44814__46__1 and (G_AHC44815__46__1 or G_AHC44815__46__1) and G_AHC44816__46__1

24. Succinate dehydrogenase (irreversible)
   Ubiquinone-8 + Succinate -> Ubiquinol-8 + Fumarate  (cytoplasm)
   Genes: G_AHC46003__46__1 and G_AHC46004__46__1 and G_AHC46001__46__1 and G_AHC46002__46__1 and G_AHC46005__46__1 and G_AHC50092__46__1

25. NAD transhydrogenase, EC 1.6.1.3, 1.6.1.2, 1.6.1.1
   Nicotinamide adenine dinucleotide + Nicotinamide adenine dinucleotide phosphate - reduced -> Nicotinamide adenine dinucleotide phosphate + Nicotinamide adenine dinucleotide - reduced  (cytoplasm)
   Genes: G_AHC46260__46__1 and G_AHC46261__46__1 and G_AHC46262__46__1

26. Nitrite Reductase (NADH), EC 1.7.1.4, 1.7.1.15
   5 H+ + 3 Nicotinamide adenine dinucleotide - reduced + Nitrite -> 3 Nicotinamide adenine dinucleotide + Ammonium + 2 H2O  (cytoplasm)
   Genes: G_AHC49629__46__1 and G_AHC49630__46__1

27. Glycerol-3-phosphate dehydrogenase (demethylmenaquinone-8), EC 1.1.99.5
   Glycerol 3-phosphate + 2-Demethylmenaquinone 8 -> Dihydroxyacetone phosphate + 2-Demethylmenaquinol 8  (cytoplasm)
   Genes: G_AHC50194__46__1

28. Dimethyl sulfoxide reductase (Demethylmenaquinol 8)
   2-Demethylmenaquinol 8 + Dimethyl sulfoxide -> 2-Demethylmenaquinone 8 + H2O + Dimethyl sulfide  (cytoplasm)
   Genes: G_AHC46709__46__1 and G_AHC46710__46__1 and G_AHC46711__46__1

29. Hydrogenase (Demethylmenaquinone-8: 2 protons) (periplasm), EC 1.18.99.1
   2 H+ [cytoplasm] + 2-Demethylmenaquinone 8 [cytoplasm] + Hydrogen [cytoplasm] -> 2 H+ [periplasm] + 2-Demethylmenaquinol 8 [cytoplasm]
   Genes: G_AHC46709__46__1

30. Trimethylamine N-oxide reductase (demethylmenaquinol 8) (periplasm)
   H+ [periplasm] + Trimethylamine N-oxide [periplasm] + 2-Demethylmenaquinol 8 [cytoplasm] -> H2O [periplasm] + Trimethylamine [periplasm] + 2-Demethylmenaquinone 8 [cytoplasm]
   Genes: G_AHC46707__46__1 and G_AHC46706__46__1

31. Dimethyl sulfoxide reductase (Demethylmenaquinol 8) (periplasm)
   Dimethyl sulfoxide [periplasm] + 2-Demethylmenaquinol 8 [cytoplasm] -> H2O [periplasm] + Dimethyl sulfide [periplasm] + 2-Demethylmenaquinone 8 [cytoplasm]
   Genes: G_AHC46706__46__1 and G_AHC46707__46__1

Subsystem: Oxidative Phosphorylation